AGORA2 Acinetobacter baumannii WC 348: Valine, leucine, and isoleucine metabolism
Organism: Acinetobacter baumannii WC 348
36 reactions and 45 genes.

1. 3-hydroxyisobutyryl-CoA hydrolase, EC 3.1.2.4
   (S)-3-Hydroxyisobutyryl-CoA + Water -> 3-hydroxy-2-methylpropanoate + Coenzyme A + proton  (cytosol)
   Genes: ACINWC348_RS13455 or ACINWC348_RS21200

2. 3 hydroxyisobutyrate dehydrogenase, EC 1.1.1.31
   3-hydroxy-2-methylpropanoate + Nicotinamide adenine dinucleotide -> 2-methyl-3-oxopropanoate + proton + Nicotinamide adenine dinucleotide - reduced  (cytosol)
   Genes: ACINWC348_RS21220 or (ACINWC348_RS22590 or ACINWC348_RS20220 or ACINWC348_RS15250 or ACINWC348_RS23245 or ACINWC348_RS17460)

3. methylmalonate-semialdehyde dehydrogenase, EC 1.2.1.27
   2-methyl-3-oxopropanoate + Coenzyme A + Nicotinamide adenine dinucleotide -> Carbon dioxide + Nicotinamide adenine dinucleotide - reduced + Propanoyl-CoA  (cytosol)
   Genes: ACINWC348_RS17960 or ACINWC348_RS21225

4. acyl-CoA dehydrogenase (Isobutiryl-CoA), EC 1.3.8.1
   2 isobutyryl-CoA(4-) + O2 -> 2 2-Methylprop-2-enoyl-CoA + 2 Water  (cytosol)
   Genes: ACINWC348_RS21210 or ACINWC348_RS22645 or ACINWC348_RS05560 or ACINWC348_RS17455 or ACINWC348_RS22575

5. 2-Methylpropanoyl-coa[c]:(acceptor) 2,3-oxidoreductase, EC 1.3.8.1, 1.3.8.7, 1.3.99.12
   Flavin adenine dinucleotide oxidized + isobutyryl-CoA(4-) <-> 2-Methylprop-2-enoyl-CoA + Flavin adenine dinucleotide reduced  (cytosol)
   Genes: ACINWC348_RS13205

6. dihydroxy-acid dehydratase (2,3-dihydroxy-3-methylbutanoate), EC 4.2.1.9
   (R)-2,3-Dihydroxy-3-methylbutanoate -> 3-methyl-2-oxobutanoate + Water  (cytosol)
   Genes: 903919.3.841.peg

7. 3-methyl-2-oxobutanoate synthase, EC 2.3.3.13, 4.1.3.12
   3-Carboxy-3-hydroxy-4-methylpentanoate + Coenzyme A + proton <-> 3-methyl-2-oxobutanoate + Acetyl-CoA + Water  (cytosol)
   Genes: 903919.3.1969.peg

8. Valine Transaminase, EC 2.6.1.42, 2.6.1.6
   2-Oxoglutarate + L-valine <-> 3-methyl-2-oxobutanoate + L-glutamate  (cytosol)
   Genes: 903919.3.3098_18.peg

9. Isoleucine Transaminase, EC 2.6.1.42
   2-Oxoglutarate + L-isoleucine <-> 3-methyl-2-oxopentanoate + L-glutamate  (cytosol)
   Genes: 903919.3.3098_18.peg

10. 2-oxoisovalerate dehydrogenase (acylating; 3-methyl-2-oxopentanoate), EC 1.2.1.25
   3-methyl-2-oxopentanoate + Coenzyme A + Nicotinamide adenine dinucleotide -> 2-methylbutanoyl-CoA(4-) + Carbon dioxide + Nicotinamide adenine dinucleotide - reduced  (cytosol)

11. (S)-2-methylbutanoyl-coa[c]:acceptor 2,3-oxidoreductase, EC 1.3.8.1, 1.3.8.7, 1.3.99.12
   2-methylbutanoyl-CoA(4-) + Flavin adenine dinucleotide oxidized <-> 2-methylcrotonoyl-CoA(4-) + Flavin adenine dinucleotide reduced  (cytosol)
   Genes: ACINWC348_RS13205

12. (S)-2-methylbutanoyl-CoA:oxygen 2,3-oxidoreductase, EC 1.3.8.1
   2 2-methylbutanoyl-CoA(4-) + O2 -> 2 2-methylcrotonoyl-CoA(4-) + 2 Water  (cytosol)
   Genes: (ACINWC348_RS18165 or ACINWC348_RS21980 or ACINWC348_RS21170 or ACINWC348_RS08585 or ACINWC348_RS18420 or ACINWC348_RS10940) or (ACINWC348_RS22575 or ACINWC348_RS05560 or ACINWC348_RS17455 or ACINWC348_RS22645 or ACINWC348_RS21210)

13. Leucine Transaminase, EC 2.6.1.42, 2.6.1.6, 2.6.1.67
   2-Oxoglutarate + L-leucine <-> 4-methyl-2-oxopentanoate + L-glutamate  (cytosol)
   Genes: 903919.3.3098_18.peg

14. 2-oxoisovalerate dehydrogenase (acylating; 4-methyl-2-oxopentaoate), EC 1.2.1.25
   4-methyl-2-oxopentanoate + Coenzyme A + Nicotinamide adenine dinucleotide <-> Carbon dioxide + Isovaleryl-CoA + Nicotinamide adenine dinucleotide - reduced  (cytosol)

15. 3-Methylbutanoyl-CoA:(acceptor) 2,3-oxidoreductase, EC 1.3.8.4
   Flavin adenine dinucleotide oxidized + Isovaleryl-CoA <-> 3-methylbut-2-enoyl-CoA(4-) + Flavin adenine dinucleotide reduced  (cytosol)
   Genes: ACINWC348_RS22500

16. Methylcrotonyl-CoA carboxylase, EC 6.4.1.4
   3-methylbut-2-enoyl-CoA(4-) + ATP + Bicarbonate <-> trans-3-methylglutaconyl-CoA(5-) + ADP + proton + hydrogenphosphate  (cytosol)
   Genes: ACINWC348_RS22515 or (ACINWC348_RS22505 and unknown gene)

17. (S)-3-Hydroxy-3-methylglutaryl-CoA hydro-lyase, EC 4.2.1.18
   Hydroxymethylglutaryl-CoA <-> trans-3-methylglutaconyl-CoA(5-) + Water  (cytosol)
   Genes: ACINWC348_RS22510

18. (2R,3S)-3-methylmalate:NAD+ oxidoreductase
   D-erythro-3-Methylmalate + Nicotinamide adenine dinucleotide -> 2-Oxobutanoate + Carbon dioxide + Nicotinamide adenine dinucleotide - reduced  (cytosol)
   Genes: 903919.3.2024.peg

19. (S)-2-Aceto-2-hydroxybutanoate pyruvate-lyase (carboxylating), EC 2.2.1.6
   2-Oxobutanoate + Hydroxy ethyl Thiamin diphosphate <-> (S)-2-Aceto-2-hydroxybutanoate + Thiamine diphosphate  (cytosol)
   Genes: 903919.3.1919_7.peg or 903919.3.1920_6.peg

20. (S)-2-Aceto-2-hydroxybutanoate isomerase, EC 1.1.1.86, 5.4.99.3
   (S)-2-Aceto-2-hydroxybutanoate <-> (R)-3-Hydroxy-3-methyl-2-oxopentanoate  (cytosol)
   Genes: ACINWC348_RS14125

21. (R)-2,3-Dihydroxy-3-methylpentanoate:NADP+ oxidoreductase, EC 1.1.1.86
   (R)-2,3-Dihydroxy-3-methylpentanoate + Nicotinamide adenine dinucleotide phosphate <-> (R)-3-Hydroxy-3-methyl-2-oxopentanoate + proton + Nicotinamide adenine dinucleotide phosphate - reduced  (cytosol)
   Genes: ACINWC348_RS14125

22. ketol-acid reductoisomerase (2-Acetolactate), EC 1.1.1.86
   (S)-2-Aceto-2-hydroxybutanoate + proton + Nicotinamide adenine dinucleotide phosphate - reduced <-> (R)-2,3-Dihydroxy-3-methylpentanoate + Nicotinamide adenine dinucleotide phosphate  (cytosol)
   Genes: 903919.3.1918.peg

23. Dihydroxy-acid dehydratase (2,3-dihydroxy-3-methylpentanoate), EC 4.2.1.9
   (R)-2,3-Dihydroxy-3-methylpentanoate -> 3-methyl-2-oxopentanoate + Water  (cytosol)
   Genes: 903919.3.841.peg

24. pyruvatethiamin diphosphate acetaldehydetransferase, EC 2.2.1.6
   proton + Pyruvate + Thiamine diphosphate -> Carbon dioxide + Hydroxy ethyl Thiamin diphosphate  (cytosol)
   Genes: ACINWC348_RS18970 or (ACINWC348_RS14130 and ACINWC348_RS14135) or ACINWC348_RS09505

25. 2-Acetolactate pyruvate-lyase (carboxylating), EC 2.2.1.6
   (S)-2-Acetolactate + Thiamine diphosphate <-> Hydroxy ethyl Thiamin diphosphate + Pyruvate  (cytosol)
   Genes: 903919.3.1919_7.peg or 903919.3.1920_6.peg

26. Lipoamide synthase, EC 1.2.4.1
   S-Acetyldihydrolipoamide + Thiamine diphosphate -> Hydroxy ethyl Thiamin diphosphate + lipoamide  (cytosol)
   Genes: ACINWC348_RS09505

27. 3-isopropylmalate dehydrogenase (EC 1.1.1.85)
   3-Carboxy-2-hydroxy-4-methylpentanoate + Nicotinamide adenine dinucleotide <-> 3-Carboxy-4-methyl-2-oxopentanoate + proton + Nicotinamide adenine dinucleotide - reduced  (cytosol)
   Genes: 903919.3.2024.peg

28. 2-Oxo-4-methyl-3-carboxypentanoate decarboxylation, EC 1.1.1.85
   3-Carboxy-4-methyl-2-oxopentanoate + proton -> 4-methyl-2-oxopentanoate + Carbon dioxide  (cytosol)

29. 3-isopropylmalate dehydratase, EC 4.2.1.33
   3-Carboxy-2-hydroxy-4-methylpentanoate <-> 2-Isopropylmaleate + Water  (cytosol)
   Genes: 903919.3.2026_16.peg or 903919.3.2027_15.peg

30. 2-isopropylmalate hydratase, EC 4.2.1.33
   2-Isopropylmaleate + Water <-> 3-Carboxy-3-hydroxy-4-methylpentanoate  (cytosol)
   Genes: 903919.3.2026_16.peg or 903919.3.2027_15.peg

31. ketol-acid reductoisomerase (2,3-dihydroxy-3-methylbutanoate), EC 1.1.1.86
   (R)-2,3-Dihydroxy-3-methylbutanoate + Nicotinamide adenine dinucleotide phosphate <-> (S)-2-Acetolactate + proton + Nicotinamide adenine dinucleotide phosphate - reduced  (cytosol)
   Genes: 903919.3.1918.peg

32. (S)-2-Acetolactate isomerase, EC 5.4.99.3, 1.1.1.86
   (S)-2-Acetolactate <-> 2-Oxo-3-hydroxyisovalerate  (cytosol)
   Genes: 903919.3.1918.peg

33. ketol-acid reductoisomerase (2,3-dihydroxy-3-methylbutanoate), EC 1.1.1.86
   (R)-2,3-Dihydroxy-3-methylbutanoate + Nicotinamide adenine dinucleotide phosphate <-> 2-Oxo-3-hydroxyisovalerate + proton + Nicotinamide adenine dinucleotide phosphate - reduced  (cytosol)
   Genes: 903919.3.1918.peg

34. 2-Methylacetyl-CoA thiolase, EC 2.3.1.16
   2-methylacetoacetyl-CoA(4-) + Coenzyme A -> Acetyl-CoA + Propanoyl-CoA  (cytosol)
   Genes: ACINWC348_RS20225 or ACINWC348_RS12785 or ACINWC348_RS15255 or ACINWC348_RS16970 or ACINWC348_RS20270

35. methylmalonate-semialdehyde dehydrogenase (malonic semialdehyde), EC 1.2.1.27
   Coenzyme A + 3-oxopropanoate + Nicotinamide adenine dinucleotide -> Acetyl-CoA + Carbon dioxide + Nicotinamide adenine dinucleotide - reduced  (cytosol)
   Genes: ACINWC348_RS21225 or ACINWC348_RS17960

36. 3-oxoacid CoA-transferase (Succinyl-CoA: acetoacetate), EC 2.8.3.5
   Acetoacetate + Succinyl-CoA -> Acetoacetyl-CoA + Succinate  (cytosol)